Transport, solvent extrusion in an organism or community that the file does not name
Subsystem of SRR9206286.asm1 (Gibbons-Lab/2021_microbiome_course_data), a genome-scale metabolic model of an organism or community that the file does not name. It holds 14 reactions and 8 genes.
The model file names no subsystems; reactions are grouped by the subsystem or pathway that their identifiers have in BiGG, VMH, KEGG or MetaCyc, so a group may be only a fragment of its pathway.

1. Ampicilin  transport out via proton antiport TtgABC system  cytoplasmexternal
   Ampicillin [cytosol] + H+ [periplasm] → Ampicillin [extracellular space] + H+ [cytosol]
   Genes: k141_85_8 or (k141_145_23 and k141_145_24 and k141_195_79)

2. Ampicilin  transport out via proton antiport TtgABC system  periplasmexternal
   Ampicillin [periplasm] + H+ [periplasm] → Ampicillin [extracellular space] + H+ [cytosol]
   Genes: k141_85_8 or (k141_145_23 and k141_145_24 and k141_195_79)

3. Chloramphenicol extrusion
   Chloramphenicol [cytosol] + H+ [periplasm] → Chloramphenicol [extracellular space] + H+ [cytosol]
   Genes: k141_85_8 or (k141_145_23 and k141_145_24 and k141_195_79)

4. Formaldehyde extrusion pump
   Formaldehyde [cytosol] + H+ [periplasm] → Formaldehyde [extracellular space] + H+ [cytosol]
   Genes: k141_89_130 and k141_89_131 and k141_89_132

5. Formaldehyde extrusion  pp
   Formaldehyde [cytosol] + H+ [periplasm] → Formaldehyde [periplasm] + H+ [cytosol]
   Genes: k141_175_28

6. Indole transport out via proton antiport  cytosolexternal
   H+ [periplasm] + Indole [cytosol] → H+ [cytosol] + Indole [extracellular space]
   Genes: k141_85_8 or (k141_145_23 and k141_145_24 and k141_195_79)

7. Indole transport out via proton antiport  periplasmexternal
   H+ [periplasm] + Indole [periplasm] → H+ [cytosol] + Indole [extracellular space]
   Genes: k141_85_8 or (k141_145_23 and k141_145_24 and k141_195_79)

8. M xylene  transport out via proton antiport  cytosolexternal
   H+ [periplasm] + M-Xylene [cytosol] → H+ [cytosol] + M-Xylene [extracellular space]
   Genes: k141_85_8 or (k141_145_23 and k141_145_24 and k141_195_79)

9. M xylene transport out via proton antiport  periplasmexternal
   H+ [periplasm] + M-Xylene [periplasm] → H+ [cytosol] + M-Xylene [extracellular space]
   Genes: k141_85_8 or (k141_145_23 and k141_145_24 and k141_195_79)

10. P xylene  transport out via proton antiport  cytosolexternal
   H+ [periplasm] + P-methyltoluene [cytosol] → H+ [cytosol] + P-methyltoluene [extracellular space]
   Genes: k141_85_8 or (k141_145_23 and k141_145_24 and k141_195_79)

11. P xylene transport out via proton antiport  periplasmexternal
   H+ [periplasm] + P-methyltoluene [periplasm] → H+ [cytosol] + P-methyltoluene [extracellular space]
   Genes: k141_85_8 or (k141_145_23 and k141_145_24 and k141_195_79)

12. Toluene  transport out via proton antiport  cytosolexternal
   H+ [periplasm] + Toluene [cytosol] → H+ [cytosol] + Toluene [extracellular space]
   Genes: k141_85_8 or (k141_145_23 and k141_145_24 and k141_195_79)

13. Toluene transport out via proton antiport  periplasmexternal
   H+ [periplasm] + Toluene [periplasm] → H+ [cytosol] + Toluene [extracellular space]
   Genes: k141_85_8 or (k141_145_23 and k141_145_24 and k141_195_79)

14. Tetracycline transport via TtgABC  system
   H+ [periplasm] + Tetracycline [cytosol] → H+ [cytosol] + Tetracycline [extracellular space]
   Genes: k141_85_8 or (k141_145_23 and k141_145_24 and k141_195_79)

Genes: k141_85_8, k141_145_23, k141_145_24, k141_195_79, k141_89_130, k141_89_131, k141_89_132, k141_175_28